C_symbiosum (DriesClose/Validation-PaRMMoSaHN): UDP-alpha-D-glucose biosynthesis I
Organism: an organism or community that the file does not name
5 reactions and 2 genes.

- Glucose-1-phosphate <=> D-glucose-6-phosphate in the cytosol. alpha-D-Glucose 1-phosphate 1,6-phosphomutase (EC 5.4.2.2, 2.7.5.1), encoded by NOEMGP_11010. KEGG R08639; MetaNetX MNXR102548.
- Ribose 1-phosphate <=> ribose-5-phosphate in the cytosol. D-Ribose 1,5-phosphomutase (EC 5.4.2.7, 2.7.5.6), encoded by NOEMGP_05600 or NOEMGP_11010. MetaNetX MNXR106810.
- alpha-D-Hexose 1-phosphate <=> alpha-D-Hexose 6-phosphate in the cytosol. alpha-D-Hexose 1-phosphate 1,6-phosphomutase (EC 5.4.2.2, 2.7.5.1), encoded by NOEMGP_11010. KEGG R03319; MetaNetX MNXR108091.
- Glucose-1-phosphate <=> beta-D-Glucose 6-phosphate in the cytosol. alpha-D-glucose 1,6-phosphomutase (EC 5.4.2.2, 2.7.5.1), encoded by NOEMGP_11010.
- Ribose 1-phosphate <=> alpha-D-Ribose 5-phosphate in the cytosol. D-Ribose 1,5-phosphomutase (EC 5.4.2.7, 2.7.5.6), encoded by NOEMGP_05600 or NOEMGP_11010.